A KEGG organism pathway
Organism: Methanothermobacter sp. THM-2 (Prokaryotes > Archaea > Methanobacteriota > Methanothermobacter)
Genes are placed on KEGG's reference pathway by orthology. The organism may not use every step.
Only part of this genome's gene assignments is listed here.

Reaction sequence 1:
1. D-Fructose 6-phosphate <=> D-arabino-Hex-3-ulose 6-phosphate. D-arabino-Hex-3-ulose 6-phosphate <=> D-Fructose 6-phosphate (R05339, EC 5.3.1.27). Catalysed by 6-phospho-3-hexuloisomerase: hxlB (FZP68_05365), hxlB (FZP68_08190).
2. D-arabino-Hex-3-ulose 6-phosphate <=> D-Ribulose 5-phosphate. D-Ribulose 5-phosphate + Formaldehyde <=> D-arabino-Hex-3-ulose 6-phosphate (R05338, EC 4.1.2.43). Catalysed by bifunctional enzyme Fae/Hps: FZP68_01675.
3. D-Ribulose 5-phosphate <=> D-Ribose 5-phosphate. D-Ribose 5-phosphate <=> D-Ribulose 5-phosphate (R01056, EC 5.3.1.6). Catalysed by ribose 5-phosphate isomerase A: rpiA (FZP68_05100).

Further reactions:
  D-Fructose 1,6-bisphosphate <=> D-Glyceraldehyde 3-phosphate. D-Fructose 1,6-bisphosphate <=> Glycerone phosphate + D-Glyceraldehyde 3-phosphate (R01068, EC 4.1.2.13). Catalysed by fructose 1,6-bisphosphate aldolase/phosphatase: FZP68_06020; fructose-bisphosphate aldolase / 2-amino-3,7-dideoxy-D-threo-hept-6-ulosonate synthase: FZP68_04960.
  D-Ribose 5-phosphate <=> 5-Phospho-alpha-D-ribose 1-diphosphate. ATP + D-Ribose 5-phosphate <=> AMP + 5-Phospho-alpha-D-ribose 1-diphosphate (R01049, EC 2.7.6.1). Catalysed by ribose-phosphate pyrophosphokinase: FZP68_00705.
  D-Fructose 1,6-bisphosphate => D-Fructose 6-phosphate. D-Fructose 1,6-bisphosphate + H2O <=> D-Fructose 6-phosphate + Orthophosphate (R00762, EC 3.1.3.11). Catalysed by fructose 1,6-bisphosphate aldolase/phosphatase: FZP68_06020.
  alpha-D-Ribose 1-phosphate <=> D-Ribose 5-phosphate (R01057, EC 5.4.2.2). Catalysed by phosphomannomutase / phosphoglucomutase: glmM (FZP68_05560).

This pathway is Pentose phosphate pathway - Methanothermobacter sp. THM-2.
KEGG pathway metj00030
Class: Metabolism > Carbohydrate metabolism

Modules complete in this genome:
  PRPP biosynthesis, ribose-5P => PRPP (M00005)
  Pentose phosphate pathway, archaea, fructose-6P => ribose-5P (M00580)
